Cardiolipin Biosynthesis CL(11:0/11:0/23:0/i-24:0) (PW184378)

Organism: Homo sapiens
Category: Metabolic

Description:
Cardiolipin (CL) is an important component of the inner mitochondrial membrane where it constitutes about 20% of the total lipid composition. It is essential for the optimal function of numerous enzymes that are involved in mitochondrial energy metabolism (Wikipedia). Cardiolipin biosynthesis occurs mainly in the mitochondria, but there also exists an alternative synthesis route for CDP-diacylglycerol that takes place in the endoplasmic reticulum. This second route may supplement this pathway. All membrane-localized enzymes are coloured dark green in the image. First, dihydroxyacetone phosphate (or glycerone phosphate) from glycolysis is used by the cytosolic enzyme glycerol-3-phosphate dehydrogenase [NAD(+)] to synthesize sn-glycerol 3-phosphate. Second, the mitochondrial outer membrane enzyme glycerol-3-phosphate acyltransferase esterifies an acyl-group to the sn-1 position of sn-glycerol 3-phosphate to form 1-acyl-sn-glycerol 3-phosphate (lysophosphatidic acid or LPA). Third, the enzyme 1-acyl-sn-glycerol-3-phosphate acyltransferase converts LPA into phosphatidic acid (PA or 1,2-diacyl-sn-glycerol 3-phosphate) by esterifying an acyl-group to the sn-2 position of the glycerol backbone. PA is then transferred to the inner mitochondrial membrane to continue cardiolipin synthesis. Fourth, magnesium-dependent phosphatidate cytidylyltransferase catalyzes the conversion of PA into CDP-diacylglycerol. Fifth, CDP-diacylglycerol--glycerol-3-phosphate 3-phosphatidyltransferase synthesizes phosphatidylglycerophosphate (PGP). Sixth, phosphatidylglycerophosphatase and protein-tyrosine phosphatase dephosphorylates PGP to form phosphatidylglycerol (PG). Last, cardiolipin synthase catalyzes the synthesis of cardiolipin by transferring a phosphatidyl group from a second CDP-diacylglycerol to PG. It requires a divalent metal cation cofactor.

References:
PMID 16678169, PMID 21173190, PMID 22409430, PMID 18238778, PMID 16460752